Ubiquinone and other terpenoid-quinone biosynthesis in Fenollaria timonensis
Subsystem of 1723384.0 (lanl/friendlyNets), a genome-scale metabolic model of Fenollaria timonensis. It holds 11 reactions.
The model file names no subsystems; reactions are grouped by the subsystem or pathway that their identifiers have in BiGG, VMH, KEGG or MetaCyc, so a group may be only a fragment of its pathway.

1. chorismate pyruvate-lyase (4-hydroxybenzoate-forming), EC 4.1.3.40
   Chorismate → 4-Hydroxybenzoate + Pyruvate  (cytosol)

2. all-trans-octaprenyl-diphosphate:4-hydroxybenzoate 3-octaprenyltransferase, EC 2.5.1.-, 2.5.1.39
   4-Hydroxybenzoate + Farnesylfarnesylgeraniol → 3-Octaprenyl-4-hydroxybenzoate + PPi + H+  (cytosol)

3. Chorismate hydroxymutase, EC 5.4.4.2, 5.4.99.6
   Chorismate → Isochorismate  (cytosol)

4. 2-succinyl-5-enolpyruvyl-6-hydroxy-3-cyclohexene-1-carboxylate synthase, EC 2.2.1.9
   2-Oxoglutarate + H+ + Isochorismate → CO2 + 2-Succinyl-5-enolpyruvyl-6-hydroxy-3-cyclohexene-1-carboxylate  (cytosol)

5. 2-succinyl-6-hydroxy-2,4-cyclohexadiene-1-carboxylate synthase, EC 4.2.99.20
   2-Succinyl-5-enolpyruvyl-6-hydroxy-3-cyclohexene-1-carboxylate → SHCHC + Pyruvate  (cytosol)

6. (1R,6R)-6-hydroxy-2-succinylcyclohexa-2,4-diene-1-carboxylate hydrolyase (2-succinylbenzoate-forming), EC 4.2.1.113
   SHCHC → H2O + Succinylbenzoate  (cytosol)

7. O-Succinylbenzoate:CoA ligase (AMP-forming), EC 6.2.1.26
   Succinylbenzoate + ATP + CoA → PPi + AMP + H+ + Succinylbenzoyl-CoA  (cytosol)

8. rxn03396, EC 1.14.13.-
   2-Octaprenyl-6-methoxyphenol + NADPH + O2 → H2O + NADP + H+ + 2-Octaprenyl-6-methoxy-1,4-benzoquinone  (cytosol)

9. rxn03397_c0, EC 2.1.1.201
   2-Octaprenyl-6-methoxy-1,4-benzoquinone + S-Adenosyl-L-methionine → 2-Octaprenyl-3-methyl-6-methoxy-1,4-benzoquinone + S-Adenosyl-homocysteine + H+  (cytosol)

10. 2-Octaprenyl-3-methyl-6-methoxy-1,4-benzoquinone ,NADPH2:oxygen oxidoreductase, EC 1.14.13.-
   O2 + NADPH + H+ + 2-Octaprenyl-3-methyl-6-methoxy-1,4-benzoquinone → H2O + NADP + 2-Octaprenyl-3-methyl-5-hydroxy-6-methoxy-1,4-benzoquinone  (cytosol)

11. 3-demethylubiquinone-9 3-o-methyltransferase, EC 2.1.1.64
   2-Octaprenyl-3-methyl-5-hydroxy-6-methoxy-1,4-benzoquinone + S-Adenosyl-L-methionine → S-Adenosyl-homocysteine + H+ + Ubiquinone-8  (cytosol)